# Cardiolipin Biosynthesis CL(22:5(4Z,7Z,10Z,13Z,16Z)/18:1(11Z)/22:5(4Z,7Z,10Z,13Z,16Z)/22:5(7Z,10Z,13Z,16Z,19Z)) (SMP0095366, PW096387)

Organism: Rattus norvegicus
Category: Metabolic

## Description
Cardiolipin (CL) is an important component of the inner mitochondrial membrane where it constitutes about 20% of the total lipid composition. It is essential for the optimal function of numerous enzymes that are involved in mitochondrial energy metabolism (Wikipedia). Cardiolipin biosynthesis occurs mainly in the mitochondria, but there also exists an alternative synthesis route for CDP-diacylglycerol that takes place in the endoplasmic reticulum. This second route may supplement this pathway. All membrane-localized enzymes are coloured dark green in the image. First, dihydroxyacetone phosphate (or glycerone phosphate) from glycolysis is used by the cytosolic enzyme glycerol-3-phosphate dehydrogenase [NAD(+)] to synthesize sn-glycerol 3-phosphate. Second, the mitochondrial outer membrane enzyme glycerol-3-phosphate acyltransferase esterifies an acyl-group to the sn-1 position of sn-glycerol 3-phosphate to form 1-acyl-sn-glycerol 3-phosphate (lysophosphatidic acid or LPA). Third, the enzyme 1-acyl-sn-glycerol-3-phosphate acyltransferase converts LPA into phosphatidic acid (PA or 1,2-diacyl-sn-glycerol 3-phosphate) by esterifying an acyl-group to the sn-2 position of the glycerol backbone. PA is then transferred to the inner mitochondrial membrane to continue cardiolipin synthesis. Fourth, magnesium-dependent phosphatidate cytidylyltransferase catalyzes the conversion of PA into CDP-diacylglycerol. Fifth, CDP-diacylglycerol--glycerol-3-phosphate 3-phosphatidyltransferase synthesizes phosphatidylglycerophosphate (PGP). Sixth, phosphatidylglycerophosphatase and protein-tyrosine phosphatase dephosphorylates PGP to form phosphatidylglycerol (PG). Last, cardiolipin synthase catalyzes the synthesis of cardiolipin by transferring a phosphatidyl group from a second CDP-diacylglycerol to PG. It requires a divalent metal cation cofactor.

## Proteins
Phosphatidate cytidylyltransferase (Cds2, G3V8W2); Phosphatidylglycerophosphatase and protein-tyrosine phosphatase 1 (Ptpmt1, G3V7B6); CDP-diacylglycerol--glycerol-3-phosphate 3-phosphatidyltransferase (Pgs1, D4A5W8); Cardiolipin synthase (CMP-forming) (Crls1, Q5U2V5); Glycerol-3-phosphate dehydrogenase [NAD(+)] (Gpd1l, D3ZAP9); Glycerol-3-phosphate acyltransferase 2, mitochondrial (Gpat2, D3ZI76); 1-acylglycerol-3-phosphate O-acyltransferase 1

## Metabolites
CDP-DG(22:5(4Z,7Z,10Z,13Z,16Z)/18:1(11Z)); CDP-DG(22:5(4Z,7Z,10Z,13Z,16Z)/22:5(7Z,10Z,13Z,16Z,19Z)); CL(22:5(4Z,7Z,10Z,13Z,16Z)/18:1(11Z)/22:5(4Z,7Z,10Z,13Z,16Z)/22:5(7Z,10Z,13Z,16Z,19Z)); Coenzyme A; Cytidine monophosphate; Cytidine triphosphate; Dihydroxyacetone phosphate; Glycerol 3-phosphate; Hydrogen Ion; LPA(22:5(4Z,7Z,10Z,13Z,16Z)/0:0); NAD; NADH; Osbondoyl-CoA; PA(22:5(4Z,7Z,10Z,13Z,16Z)/18:1(11Z)); PG(22:5(4Z,7Z,10Z,13Z,16Z)/18:1(11Z)); PGP(22:5(4Z,7Z,10Z,13Z,16Z)/18:1(11Z)); Phosphate; Pyrophosphate; Water; cis-Vaccenoyl-CoA

## Steps
1. NADH + Dihydroxyacetone phosphate + Hydrogen Ion => NAD + Glycerol 3-phosphate; catalyst: Glycerol-3-phosphate dehydrogenase [NAD(+)], cytoplasmic (Gpd1l)
2. Osbondoyl-CoA + Glycerol 3-phosphate => Coenzyme A + LPA(22:5(4Z,7Z,10Z,13Z,16Z)/0:0); catalyst: Glycerol-3-phosphate acyltransferase 2, mitochondrial (Gpat2)
3. LPA(22:5(4Z,7Z,10Z,13Z,16Z)/0:0) + cis-Vaccenoyl-CoA => Coenzyme A + PA(22:5(4Z,7Z,10Z,13Z,16Z)/18:1(11Z)); catalyst: 1-acylglycerol-3-phosphate O-acyltransferase 1
4. Transport: PA(22:5(4Z,7Z,10Z,13Z,16Z)/18:1(11Z)) [Mitochondrial Outer Membrane] => PA(22:5(4Z,7Z,10Z,13Z,16Z)/18:1(11Z)) [Mitochondrial Inner Membrane]
5. Cytidine triphosphate + PA(22:5(4Z,7Z,10Z,13Z,16Z)/18:1(11Z)) => CDP-DG(22:5(4Z,7Z,10Z,13Z,16Z)/18:1(11Z)) + Pyrophosphate; catalyst: Phosphatidate cytidylyltransferase (Cds2); EC 2.7.7.41
6. CDP-DG(22:5(4Z,7Z,10Z,13Z,16Z)/18:1(11Z)) + Glycerol 3-phosphate => Cytidine monophosphate + PGP(22:5(4Z,7Z,10Z,13Z,16Z)/18:1(11Z)); catalyst: CDP-diacylglycerol--glycerol-3-phosphate 3-phosphatidyltransferase (Pgs1); EC 2.7.8.5
7. Water + PGP(22:5(4Z,7Z,10Z,13Z,16Z)/18:1(11Z)) => PG(22:5(4Z,7Z,10Z,13Z,16Z)/18:1(11Z)) + Phosphate; catalyst: Phosphatidylglycerophosphatase and protein-tyrosine phosphatase 1 (Ptpmt1)
8. PG(22:5(4Z,7Z,10Z,13Z,16Z)/18:1(11Z)) + CDP-DG(22:5(4Z,7Z,10Z,13Z,16Z)/22:5(7Z,10Z,13Z,16Z,19Z)) => Cytidine monophosphate + CL(22:5(4Z,7Z,10Z,13Z,16Z)/18:1(11Z)/22:5(4Z,7Z,10Z,13Z,16Z)/22:5(7Z,10Z,13Z,16Z,19Z)); catalyst: Cardiolipin synthase (CMP-forming) (Crls1)

## Linked pathways
Glycolysis via Dihydroxyacetone phosphate